1622.0 (lanl/friendlyNets): Nicotinate and nicotinamide metabolism
Organism: Ligilactobacillus murinus
10 reactions and 7 genes.
The model file names no subsystems; reactions are grouped by the subsystem or pathway that their identifiers have in BiGG, VMH, KEGG or MetaCyc, so a group may be only a fragment of its pathway.

reaction | equation | compartment | EC | gene rule | PMID
rxn01646_c0: N-Ribosylnicotinamide:orthophosphate ribosyltransferase | N-Ribosylnicotinamide + Phosphate <=> H+ + Nicotinamide + Ribose 1-phosphate | cytosol | 2.4.2.1 | QIA90474.1 | -
rxn00938_c0: Nicotinamide amidohydrolase | Nicotinamide + H2O => Niacin + NH3 | cytosol | 3.5.1.19, 3.5.1.4 | QIA88847.1 | -
rxn08981_c0: nicotinic acid mononucleotide pyrophosphorylase | H2O + ATP + PRPP + Niacin => ADP + Phosphate + PPi + H+ + Nicotinate ribonucleotide | cytosol | 2.4.2.11, 6.3.4.21 | QIA89596.1 | -
rxn02400_c0: Nicotinate D-ribonucleotide phosphohydrolase | Nicotinate ribonucleotide + H2O => Nicotinate D-ribonucleoside + Phosphate | cytosol | 3.1.3.5 | QIA90938.1 | -
rxn01647_c0: Nicotinate D-ribonucleoside:orthophosphate ribosyltransferase | Phosphate + Nicotinate D-ribonucleoside <=> H+ + Niacin + Ribose 1-phosphate | cytosol | 2.4.2.1 | QIA90474.1 | -
rxn01265_c0: Nicotinate D-ribonucleotide:diphosphate phosphoribosyltransferase | PPi + Nicotinate ribonucleotide <=> PRPP + Niacin | cytosol | 2.4.2.11 | QIA89596.1 | -
rxn02155_c0: ATP:nicotinamide-nucleotide adenylyltransferase | ATP + Nicotinate ribonucleotide <=> Deamido-NAD + PPi | cytosol | 2.7.7.1, 2.7.7.18 | QIA90081.1 | -
rxn00138_c0: deamido-NAD+:ammonia ligase (AMP-forming) | ATP + NH3 + Deamido-NAD => NAD + PPi + AMP + 2 H+ | cytosol | 6.3.1.5, 6.3.5.1 | QIA89597.1 | -
rxn00105_c0: ATP:nicotinamide-nucleotide adenylyltransferase | ATP + Nicotinamide ribonucleotide => NAD + PPi | cytosol | 2.7.7.1, 2.7.7.18 | QIA90081.1 | -
rxn00077_c0: ATP:NAD+ 2'-phosphotransferase | ATP + NAD => NADP + ADP + H+ | cytosol | 2.7.1.23 | QIA90736.1 | -

Genes: QIA90938.1, QIA88847.1, QIA90081.1, QIA90474.1, QIA89596.1, QIA90736.1, QIA89597.1